A KEGG organism pathway
Organism: Rhodococcus sp. SGAir0479 (Prokaryotes > Bacteria > Actinomycetota > Rhodococcus)
The steps and any description are KEGG's general ones. This genome's genes are matched to them by orthology.
Only part of this genome's gene assignments is listed here.

[Reactions]
Succinate + Quinone => Fumarate + Hydroquinone. Quinone + Succinate <=> Hydroquinone + Fumarate (R02164, EC 1.3.5.1). Catalysed by succinate dehydrogenase flavoprotein subunit: E7742_09465, E7742_13195; succinate dehydrogenase membrane anchor subunit: E7742_13190.
Ubiquinone + NADH + H+ => Ubiquinol + NAD+. Ubiquinone + NADH + H+ + 4 H+ <=> Ubiquinol + NAD+ + 4 H+ (R11945, EC 7.1.1.2). Catalysed by NADH-quinone oxidoreductase subunit F: nuoF (E7742_05305); NADH-quinone oxidoreductase subunit G: E7742_05310; NADH-quinone oxidoreductase subunit H: nuoH (E7742_05315); NADH-quinone oxidoreductase subunit I: nuoI (E7742_05320); NADH-quinone oxidoreductase subunit K: nuoK (E7742_05330); NADH-quinone oxidoreductase subunit L: nuoL (E7742_05335); NADH-quinone oxidoreductase subunit M: E7742_05340; NADH-quinone oxidoreductase subunit N: nuoN (E7742_05345).

[Other genes on the map]
cydB (E7742_00340): cytochrome bd ubiquinol oxidase subunit II [K00426; EC 7.1.1.7]
atpB (E7742_04600): F-type H+-transporting ATPase subunit a [K02108]
atpD (E7742_04630): F-type H+/Na+-transporting ATPase subunit beta [K02112; EC 7.1.2.2, 7.2.2.1]
E7742_04625: F0F1 ATP synthase subunit gamma [K02115]
ctaD (E7742_12030): cytochrome c oxidase subunit I [K02274; EC 7.1.1.9]
ctaD (E7742_15305): cytochrome c oxidase subunit I [K02274; EC 7.1.1.9]
ctaD (E7742_20210): cytochrome c oxidase subunit I [K02274; EC 7.1.1.9]
ctaD (E7742_22660): cytochrome c oxidase subunit I [K02274; EC 7.1.1.9]

This pathway is Oxidative phosphorylation - Rhodococcus sp. SGAir0479.
KEGG pathway rhsq00190
Class: Metabolism > Energy metabolism

[Modules complete in this genome]
Succinate dehydrogenase, prokaryotes (M00149)
Cytochrome c oxidase, prokaryotes (M00155)
F-type ATPase, prokaryotes and chloroplasts (M00157)
